Glucosinolate biosynthesis in Mycobacterium bovis (strain BCG / Pasteur 1173P2)
Subsystem of Path2Models BMID000000140720, a genome-scale metabolic model of Mycobacterium bovis (strain BCG / Pasteur 1173P2). It holds 3 reactions and 3 genes.
The model assigns no subsystems; reactions are grouped by the KEGG pathway of their KEGG reaction, so a group may be only a fragment of its pathway. Arrows are two-way because the pipeline did not curate directions.

- 3-methyl-2-oxobutanoate + L-glutamate <=> L-valine zwitterion + 2-oxoglutarate in the intracellular. L-Valine:2-oxoglutarate aminotransferase (EC 2.6.1.42, 2.6.1.6), encoded by BCG_2226c or BCG_0376c or MetaCyc_GJW7_2253_MONOMER. KEGG R01214.
- 2-oxoglutarate + L-isoleucine zwitterion <=> (S)-3-methyl-2-oxovalerate + L-glutamate in the intracellular. L-Isoleucine:2-oxoglutarate aminotransferase (EC 2.6.1.42, 2.6.1.67), encoded by BCG_2226c or MetaCyc_GJW7_2253_MONOMER. KEGG R02199.
- 4-methyl-2-oxopentanoate + L-glutamate <=> L-leucine zwitterion + 2-oxoglutarate in the intracellular. L-Leucine:2-oxoglutarate aminotransferase (EC 2.6.1.42, 2.6.1.6, 2.6.1.67), encoded by BCG_2226c or MetaCyc_GJW7_2253_MONOMER. KEGG R01090.